Fatty acid biosynthesis in Lactiplantibacillus plantarum
Subsystem of Lactobacillus plantarum strain Nizo2259 (Tjmoutinho/Lactobacillus), a genome-scale metabolic model of Lactiplantibacillus plantarum. It holds 18 reactions and 5 genes.
The model file names no subsystems; reactions are grouped by the subsystem or pathway that their identifiers have in BiGG, VMH, KEGG or MetaCyc, so a group may be only a fragment of its pathway.

1. Dodecanoyl-[acyl-carrier protein]:malonyl-CoA C-acyltransferase(decarboxylating, oxoacyl- and enoyl-reducing) (rxn05324_c), EC 1.3.1.9, 2.3.1.86
   NADH + 2 H+ + (2E)-Dodecenoyl-[acp] → NAD + Dodecanoyl-ACP  (cytosol)
   Genes: 1590_._234_._peg_._1075

2. dodecanoyl-[acyl-carrier-protein]:malonyl-[acyl-carrier-protein] C-acyltransferase (decarboxylating) (rxn05345_c), EC 2.3.1.179, 2.3.1.180, 2.3.1.41
   Dodecanoyl-ACP + Malonyl-acyl-carrierprotein- → CO2 + 3-oxotetradecanoyl-acp + ACP  (cytosol)
   Genes: (1590_._234_._peg_._1065 or 1590_._234_._peg_._1757) and 1590_._234_._peg_._1069

3. [Acyl-carrier-protein] acetyltransferase (rxn05458_c)
   CoA + H+ + hexadecanoyl-acp ⇌ Palmitoyl-CoA + ACP  (cytosol)
   Genes: 1590_._234_._peg_._1067

4. Malonyl-CoA:[acyl-carrier-protein] S-malonyltransferase (rxn05465_c), EC 2.3.1.39, 2.3.1.85, 2.3.1.86
   H+ + Malonyl-CoA + ACP ⇌ CoA + Malonyl-acyl-carrierprotein-  (cytosol)
   Genes: 1590_._234_._peg_._1067

5. butyryl-[acyl-carrier protein]:malonyl-[acyl-carrier-protein] C-acyltransferase (decarboxylating) (rxn05346_c), EC 2.3.1.179, 2.3.1.180, 2.3.1.41
   Butyryl-ACP + Malonyl-acyl-carrierprotein- → CO2 + 3-Oxohexanoyl-[acp] + ACP  (cytosol)
   Genes: (1590_._234_._peg_._1065 or 1590_._234_._peg_._1757) and 1590_._234_._peg_._1069

6. acetyl-CoA:[acyl-carrier-protein] S-acetyltransferase (rxn05349_c), EC 2.3.1.179, 2.3.1.180, 2.3.1.38
   Acetyl-CoA + ACP ⇌ CoA + Acetyl-ACP  (cytosol)
   Genes: (1590_._234_._peg_._1065 or 1590_._234_._peg_._1757) and 1590_._234_._peg_._1069

7. Acyl-[acyl-carrier-protein]:malonyl-[acyl-carrier-protein] C-acyltransferase (decarboxylating) (rxn05347_c), EC 2.3.1.179, 2.3.1.180, 2.3.1.41
   Malonyl-acyl-carrierprotein- + Acetyl-ACP → CO2 + Acetoacetyl-ACP + ACP  (cytosol)
   Genes: (1590_._234_._peg_._1065 or 1590_._234_._peg_._1757) and 1590_._234_._peg_._1069

8. hexanoyl-[acyl-carrier protein]:malonyl-[acyl-carrier-protein] C-acyltransferase (decarboxylating) (rxn05350_c), EC 2.3.1.179, 2.3.1.180, 2.3.1.41
   H+ + Hexanoyl-ACP + Malonyl-acyl-carrierprotein- → CO2 + 3-oxooctanoyl-acp + ACP  (cytosol)
   Genes: (1590_._234_._peg_._1065 or 1590_._234_._peg_._1757) and 1590_._234_._peg_._1069

9. Decanoyl-[acyl-carrier protein]:malonyl-[acyl-carrier-protein] C-acyltransferase (decarboxylating) (rxn05348_c), EC 2.3.1.179, 2.3.1.180, 2.3.1.41
   Decanoyl-ACP + Malonyl-acyl-carrierprotein- → CO2 + 3-oxododecanoyl-acp + ACP  (cytosol)
   Genes: (1590_._234_._peg_._1065 or 1590_._234_._peg_._1757) and 1590_._234_._peg_._1069

10. Tetradecanoyl-[acyl-carrier protein]:malonyl-[acyl-carrier-protein] C-acyltransferase (decarboxylating) (rxn05344_c), EC 2.3.1.179, 2.3.1.180, 2.3.1.41
   Myristoyl-ACP + Malonyl-acyl-carrierprotein- → CO2 + 3-oxohexadecanoyl-acp + ACP  (cytosol)
   Genes: (1590_._234_._peg_._1065 or 1590_._234_._peg_._1757) and 1590_._234_._peg_._1069

11. Octanoyl-[acyl-carrier protein]:malonyl-[acyl-carrier-protein] C-acyltransferase (decarboxylating) (rxn05343_c), EC 2.3.1.179, 2.3.1.180, 2.3.1.41
   Octanoyl-ACP + Malonyl-acyl-carrierprotein- → CO2 + 3-oxodecanoyl-acp + ACP  (cytosol)
   Genes: (1590_._234_._peg_._1065 or 1590_._234_._peg_._1757) and 1590_._234_._peg_._1069

12. Decanoyl-[acyl-carrier protein]:malonyl-CoA C-acyltransferase(decarboxylating, oxoacyl- and enoyl-reducing) (rxn05327_c), EC 1.3.1.9, 2.3.1.86
   NADH + 2 H+ + (2E)-Decenoyl-[acp] → NAD + Decanoyl-ACP  (cytosol)
   Genes: 1590_._234_._peg_._1075

13. Butyryl-[acyl-carrier protein]:malonyl-CoA C-acyltransferase(decarboxylating, oxoacyl- and enoyl-reducing) (rxn05322_c), EC 1.3.1.9, 2.3.1.86
   NADH + 2 H+ + But-2-enoyl-[acyl-carrier protein] → NAD + Butyryl-ACP  (cytosol)
   Genes: 1590_._234_._peg_._1075

14. rxn07579 (rxn07579_c), EC 1.3.1.-, 1.3.1.9
   NADH + H+ + (2E)-Octadecenoyl-[acp] ⇌ NAD + Stearoyl-[acyl-carrier protein]  (cytosol)
   Genes: 1590_._234_._peg_._1075

15. Octanoyl-[acyl-carrier protein]:malonyl-CoA C-acyltransferase(decarboxylating, oxoacyl- and enoyl-reducing) (rxn05325_c), EC 1.3.1.9, 2.3.1.86
   NADH + H+ + (2E)-Octenoyl-[acp] → NAD + Octanoyl-ACP  (cytosol)
   Genes: 1590_._234_._peg_._1075

16. Hexadecanoyl-[acyl-carrier protein]:malonyl-CoA C-acyltransferase(decarboxylating, oxoacyl- and enoyl-reducing) (rxn05328_c), EC 1.3.1.9, 2.3.1.86
   NADH + H+ + (2E)-Hexadecenoyl-[acp] → NAD + hexadecanoyl-acp  (cytosol)
   Genes: 1590_._234_._peg_._1075

17. Tetradecanoyl-[acyl-carrier protein]:malonyl-CoA C-acyltransferase(decarboxylating, oxoacyl- and enoyl-reducing) (rxn05323_c), EC 1.3.1.9, 2.3.1.86
   NADH + 2 H+ + (2E)-Tetradecenoyl-[acp] → NAD + Myristoyl-ACP  (cytosol)
   Genes: 1590_._234_._peg_._1075

18. Hexanoyl-[acyl-carrier protein]:malonyl-CoA C-acyltransferase(decarboxylating, oxoacyl- and enoyl-reducing) (rxn05326_c), EC 1.3.1.9, 2.3.1.86
   NADH + H+ + (2E)-Hexenoyl-[acp] → NAD + Hexanoyl-ACP  (cytosol)
   Genes: 1590_._234_._peg_._1075